84135.0 (lanl/friendlyNets): Glycolysis / Gluconeogenesis
Organism: Gemella sanguinis
13 reactions and 18 genes.
The model file names no subsystems; reactions are grouped by the subsystem or pathway that their identifiers have in BiGG, VMH, KEGG or MetaCyc, so a group may be only a fragment of its pathway.

reaction | equation | compartment | EC | gene rule | PMID
D-Glyceraldehyde-3-phosphate:NAD+ oxidoreductase(phosphorylating) | NAD + Phosphate + Glyceraldehyde3-phosphate ⇌ 1,3-Bisphospho-D-glycerate + NADH + H+ | cytosol | 1.2.1.12, 1.2.1.59 | WP_016359608.1 or gap | -
ATP:3-phospho-D-glycerate 1-phosphotransferase | ATP + 3-Phosphoglycerate ⇌ ADP + 1,3-Bisphospho-D-glycerate | cytosol | 2.7.2.3 | ACWOBU_RS06790 | -
beta-D-Glucose 6-phosphate ketol-isomerase | beta-D-Glucose 6-phosphate ⇌ D-fructose-6-phosphate | cytosol | 5.3.1.9 | ACWOBU_RS01705 | -
(S)-Lactate:NAD+ oxidoreductase | NAD + L-Lactate ⇌ NADH + Pyruvate + H+ | cytosol | 1.1.1.27 | ACWOBU_RS08515 | -
ATP:pyruvate 2-O-phosphotransferase | ATP + Pyruvate → ADP + Phosphoenolpyruvate + H+ | cytosol | 2.7.1.40 | WP_006364825.1 or WP_006364609.1 | -
2-phospho-D-glycerate hydro-lyase (phosphoenolpyruvate-forming) | 2-Phospho-D-glycerate ⇌ H2O + Phosphoenolpyruvate | cytosol | 4.2.1.11 | WP_006364127.1 | -
pyruvate:thiamin diphosphate acetaldehydetransferase (decarboxylating) | Pyruvate + TPP + H+ → CO2 + 2-Hydroxyethyl-ThPP | cytosol | 1.2.4.1, 2.2.1.6, 4.1.1.1 | ACWOBU_RS01650 and WP_006363708.1 | -
2-(alpha-Hydroxyethyl)thiamine diphosphate:lipoamide | Lipoamide + 2-Hydroxyethyl-ThPP ⇌ TPP + S-Acetyldihydrolipoamide | cytosol | 1.2.4.1 | ACWOBU_RS01650 and WP_006363708.1 | -
acetyl-CoA:enzyme N6-(dihydrolipoyl)lysine S-acetyltransferase | Dihydrolipoamide + Acetyl-CoA ⇌ CoA + S-Acetyldihydrolipoamide | cytosol | 2.3.1.12 | WP_006363707.1 | -
D-glyceraldehyde-3-phosphate aldose-ketose-isomerase | Glyceraldehyde3-phosphate ⇌ Glycerone-phosphate | cytosol | 5.3.1.1 | WP_006364126.1 | -
2-Phospho-D-glycerate 2,3-phosphomutase | 2-Phospho-D-glycerate ⇌ 3-Phosphoglycerate | cytosol | 5.4.2.1, 5.4.2.11, 5.4.2.12 | WP_006363614.1 or WP_006365077.1 | -
Ethanol:NAD+ oxidoreductase | Ethanol + NAD ⇌ NADH + H+ + Acetaldehyde | cytosol | 1.1.1.1, 1.1.1.71 | WP_006364131.1 or WP_006364054.1 or WP_231124774.1 | -
Acetaldehyde:NADP+ oxidoreductase | H2O + NADP + Acetaldehyde ⇌ NADPH + Acetate + 2 H+ | cytosol | 1.2.1.3, 1.2.1.4, 1.2.1.5 | WP_016359556.1 | -